Path2Models BMID000000142077: Biosynthesis of vancomycin group antibiotics
Organism: Clostridium saccharoperbutylacetonicum N1-4(HMT)
1 reaction and 4 genes.
The model assigns no subsystems; reactions are grouped by the KEGG pathway of their KEGG reaction, so a group may be only a fragment of its pathway. Arrows are two-way because the pipeline did not curate directions.

reaction | equation | compartment | EC | gene rule | PMID
dTDPglucose 4,6-hydro-lyase | H2O + dTDP-4-dehydro-6-deoxy-alpha-D-glucose ⇌ dTDP-alpha-D-glucose | intracellular | 4.2.1.46 | Cspa_c12130 or Cspa_c12330 or Cspa_c19750 or Cspa_c54290 | -